Nucleotide metabolism: Pyrimidine metabolism in Phaeodactylum tricornutum CCAP 1055/1
Subsystem of modelPtHT (jdtibochab/sensitivityAnalysis), a genome-scale metabolic model of Phaeodactylum tricornutum CCAP 1055/1. It holds 51 reactions and 29 genes.

reaction | equation | compartment | EC | gene rule | PMID
ASPCT: Aspartate carbamoyltransferase | L-Aspartate + Carbamoyl phosphate → H+ + Phosphate + N-Carbamoyl-L-aspartate | cytosol | 2.1.3.2 | PHATRDRAFT_25183 | -
DHORTS: Dihydroorotase | H2O + (S)-Dihydroorotate ⇌ H+ + N-Carbamoyl-L-aspartate | cytosol | 3.5.2.3 | PHATRDRAFT_19692 | -
ORPT: Orotate phosphoribosyltransferase | Diphosphate + Orotidine 5'-phosphate ⇌ 5-Phospho-alpha-D-ribose 1-diphosphate + Orotate | cytosol | 2.4.2.10 | PHATRDRAFT_11740 | -
DHORDfum: Fumarate dependent DHORD | Fumarate + (S)-Dihydroorotate ⇌ Succinate + Orotate | cytosol | 1.3.98.1 | PHATRDRAFT_48112 | -
UPPRT: Uracil phosphoribosyltransferase | 5-Phospho-alpha-D-ribose 1-diphosphate + Uracil ⇌ Diphosphate + UMP | cytosol | 2.4.2.9 | PHATRDRAFT_26336 or PHATRDRAFT_34898 | -
UMPK: UMP kinase | ATP + UMP → ADP + UDP | cytosol | 2.7.4.14, 2.7.4.22, 2.7.4.4 | PHATRDRAFT_draft1367 | -
NTD2: 5'-nucleotidase (UMP) | H2O + UMP → Phosphate + Uridine | cytosol | 3.1.3.5 | PHATRDRAFT_1784 | -
URIK1: Uridine kinase  ATPUridine | ATP + Uridine → H+ + ADP + UMP | cytosol | 2.7.1.213, 2.7.1.48 | PHATRDRAFT_10398 | -
OMPDC: Orotidine-5'-phosphate decarboxylase | H+ + Orotidine 5'-phosphate ⇌ CO2 + UMP | cytosol | 4.1.1.23 | PHATRDRAFT_11740 | -
DATUP: DATP:uridine 5'-phosphotransferase | DATP + Uridine → H+ + UMP + DADP | cytosol | 2.7.1.48 | PHATRDRAFT_10398 | -
DUTUP: DUTP:uridine 5'-phosphotransferase | DUTP + Uridine → H+ + UMP + DUDP | cytosol | 2.7.1.48 | PHATRDRAFT_10398 | -
NDPK6: Nucleoside-diphosphate kinase (ATP:dUDP) | ATP + DUDP → ADP + DUTP | cytosol | 2.7.4.6 | NDK1 or NDK2 | -
DUTPDP: DUTP diphosphatase | H2O + DUTP → H+ + Diphosphate + DUMP | cytosol | 3.6.1.-, 3.6.1.23, 3.6.1.9 | PHATRDRAFT_6756 | -
TMDS: Thymidylate synthase | 5,10-Methylenetetrahydrofolate + DUMP ⇌ 7,8-Dihydrofolate + DTMP | cytosol | 2.1.1.45 | PHATRDRAFT_1690 or PHATRDRAFT_2087 | -
DTMPK: DTMP kinase | ATP + DTMP → ADP + DTDP | cytosol | 2.7.4.12, 2.7.4.13, 2.7.4.9 | PHATRDRAFT_46855 | -
DTPH: DTDP phosphohydrolase | H2O + DTDP → H+ + Phosphate + DTMP | cytosol | 3.6.1, 3.6.1.5 | PHATRDRAFT_44968 or PHATRDRAFT_45377 | -
NTD5: 5'-nucleotidase (dTMP) | H2O + DTMP → Phosphate + Thymidine | cytosol | 3.1.3.35, 3.1.3.5, 3.1.3.89 | PHATRDRAFT_1784 | -
TMDPP: Thymidine phosphorylase | Phosphate + Thymidine ⇌ 2-Deoxy-D-ribose 1-phosphate + Thymine | cytosol | 2.4.2.2, 2.4.2.4 | PHATRDRAFT_39151 | -
DURIPP: Deoxyuridine phosphorylase | Phosphate + Deoxyuridine ⇌ Uracil + 2-Deoxy-D-ribose 1-phosphate | cytosol | 2.4.2.1, 2.4.2.2, 2.4.2.3 | PHATRDRAFT_15948 | -
YUMPS: YUMP synthetase | Alpha-D-Ribose 5-phosphate + Uracil ⇌ H2O + Pseudouridine 5 phosphate | cytosol | - | PHATRDRAFT_11965 or PHATRDRAFT_5217 | -
NDPK4: Nucleoside-diphosphate kinase (ATP:dTDP) | ATP + DTDP → ADP + DTTP | cytosol | 2.7.4.6 | NDK1 or NDK2 | -
NTP9: DTTP nucleotidohydrolase | H2O + DTTP → H+ + Phosphate + DTDP | cytosol | 3.6.1.39, 3.6.1.5 | PHATRDRAFT_44968 or PHATRDRAFT_45377 | -
URIDK2r: Uridylate kinase (dUMP) | ATP + DUMP → ADP + DUDP | cytosol | 2.7.4.13, 2.7.4.4, 2.7.4.9 | PHATRDRAFT_46855 | -
NTD1: 5'-nucleotidase (dUMP) | H2O + DUMP → Phosphate + Deoxyuridine | cytosol | 3.1.3.5, 3.1.3.89 | PHATRDRAFT_1784 | -
URIK2: Uridine kinase (GTP:Uridine) | GTP + Uridine → H+ + UMP + GDP | cytosol | 2.7.1.48 | PHATRDRAFT_10398 | -
URIK3: Uridine kinase (ITP:Uridine) | ITP + Uridine → H+ + UMP + IDP | cytosol | 2.7.1.48 | PHATRDRAFT_10398 | -
UTUP: UTP:uridine 5'-phosphotransferase | UTP + Uridine → H+ + UDP + UMP | cytosol | 2.7.1.48 | PHATRDRAFT_10398 | -
NDP7: Nucleoside diphosphatase  UDP | H2O + UDP → H+ + Phosphate + UMP | cytosol | 3.1.3.2, 3.6.1.5, 3.6.1.6 | PHATRDRAFT_44968 or PHATRDRAFT_45377 | -
NDPK2: Nucleoside-diphosphate kinase (ATP:UDP) | ATP + UDP → ADP + UTP | cytosol | 2.7.4.6 | NDK1 or NDK2 | -
CTPS1: CTP synthase  NH3 | ATP + Ammonium + UTP → 2 H+ + Phosphate + ADP + CTP | cytosol | 6.3.4.2 | PHATRDRAFT_50034 | -
NTP5: Nucleoside-triphosphatase (CTP) | H2O + CTP → H+ + Phosphate + CDP | cytosol | 3.6.1.15, 3.6.1.5 | PHATRDRAFT_44968 or PHATRDRAFT_45377 | -
RNDR3: Ribonucleoside-diphosphate reductase (CDP) | Reduced thioredoxin + CDP → H2O + Oxidized thioredoxin + DCDP | cytosol | 1.17.4.1 | Phatr3_EG02241 and PHATRDRAFT_42726 and PHATRDRAFT_15089 | -
NDPK7: Nucleoside-diphosphate kinase (ATP:dCDP) | ATP + DCDP → ADP + DCTP | cytosol | 2.7.4.6 | NDK1 or NDK2 | -
DCTCP: DCTP:cytidine 5'-phosphotransferase | DCTP + Cytidine → H+ + CMP + DCDP | cytosol | 2.7.1.48 | PHATRDRAFT_10398 | -
CYTK2: Cytidylate kinase (dCMP) | ATP + DCMP ⇌ ADP + DCDP | cytosol | 2.7.4.13, 2.7.4.14, 2.7.4.25 | PHATRDRAFT_draft1367 | -
TRDR: Thioredoxin reductase (NADPH) | H+ + NADPH + Oxidized thioredoxin → NADP+ + Reduced thioredoxin | cytosol | 1.6.4.5, 1.8.1.9 | PHATRDRAFT_42129 | -
CDPPH: CDP phosphohydrolase | H2O + CDP → H+ + Phosphate + CMP | cytosol | 3.6.1.5, 3.6.1.6 | PHATRDRAFT_44968 or PHATRDRAFT_45377 | -
NDPK3: Nucleoside-diphosphate kinase (ATP:CDP) | ATP + CDP → ADP + CTP | cytosol | 2.7.4.6 | NDK1 or NDK2 | -
NTP7: Nucleoside-triphosphatase (UTP) | H2O + UTP → H+ + Phosphate + UDP | cytosol | 3.1.3.2, 3.6.1.15, 3.6.1.39 | PHATRDRAFT_44968 or PHATRDRAFT_45377 | -
NTPP8: Nucleoside triphosphate pyrophosphorylase (utp) | H2O + UTP → H+ + Diphosphate + UMP | cytosol | 3.6.1.8, 3.6.1.9 | PHATRDRAFT_6756 | -
UTCY: UTP:cytidine 5'-phosphotransferase | UTP + Cytidine → H+ + CMP + UDP | cytosol | 2.7.1.48 | PHATRDRAFT_10398 | -
NTD4: 5'-nucleotidase (CMP) | H2O + CMP → Phosphate + Cytidine | cytosol | 3.1.3.5, 3.1.3.91 | PHATRDRAFT_1784 | -
CYTDK1: ATP:cytidine 5'-phosphotransferase | ATP + Cytidine → H+ + ADP + CMP | cytosol | 2.7.1.213, 2.7.1.48 | PHATRDRAFT_10398 | -
DATCY: DATP:cytidine 5'-phosphotransferase | Cytidine + DATP → H+ + CMP + DADP | cytosol | 2.7.1.48 | PHATRDRAFT_10398 | -
CYTDK2: Cytidine kinase (GTP) | GTP + Cytidine → H+ + CMP + GDP | cytosol | 2.7.1.213, 2.7.1.48 | PHATRDRAFT_10398 | -
ITCY: ITP:cytidine 5'-phosphotransferase | ITP + Cytidine → H+ + CMP + IDP | cytosol | 2.7.1.48 | PHATRDRAFT_10398 | -
CSND: Cytosine deaminase | H+ + H2O + Cytosine → Ammonium + Uracil | cytosol | 3.5.4.1 | PHATRDRAFT_25581 | -
DCMPDA: DCMP deaminase | H+ + H2O + DCMP → Ammonium + DUMP | cytosol | 3.5.4.12 | PHATRDRAFT_9348 | -
CYTK1: Cytidylate kinase (CMP) | ATP + CMP → ADP + CDP | cytosol | 2.7.4.14, 2.7.4.25 | PHATRDRAFT_draft1367 | -
CYTOM: Cytosine 5 methyltransferase | S-Adenosyl-L-methionine + Cytosine ⇌ H+ + S-Adenosyl-L-homocysteine + 5-Methylcytosine | cytosol | 2.1.1.37 | PHATRDRAFT_47357 | -
MCSNAH: 5-Methylcytosine aminohydrolase | H+ + H2O + 5-Methylcytosine → Ammonium + Thymine | cytosol | 3.5.4.1 | PHATRDRAFT_25581 | -

Genes: PHATRDRAFT_50034, PHATRDRAFT_42129, Phatr3_EG02241, PHATRDRAFT_42726, PHATRDRAFT_15089, PHATRDRAFT_1690, PHATRDRAFT_2087, PHATRDRAFT_46855, PHATRDRAFT_25183, PHATRDRAFT_19692, PHATRDRAFT_draft1367, PHATRDRAFT_11740, PHATRDRAFT_44968, PHATRDRAFT_45377, NDK1, NDK2, PHATRDRAFT_6756, PHATRDRAFT_10398, PHATRDRAFT_1784, PHATRDRAFT_11965, PHATRDRAFT_5217, PHATRDRAFT_26336, PHATRDRAFT_34898, PHATRDRAFT_25581, PHATRDRAFT_9348, PHATRDRAFT_15948, PHATRDRAFT_39151, PHATRDRAFT_48112, PHATRDRAFT_47357